One subsystem of 446043.0 (lanl/friendlyNets), a genome-scale metabolic model of uncultured Lachnospira sp.: 60 reactions and 42 genes.
The model file names no subsystems; reactions are grouped by the subsystem or pathway that their identifiers have in BiGG, VMH, KEGG or MetaCyc, so a group may be only a fragment of its pathway.

- XTP + H2O => XMP + PPi + 2 H+ in the cytosol. XTP pyrophosphohydrolase (EC 3.6.1.-, 3.6.1.19, 3.6.1.66), encoded by SCJ87217.1 or SCJ76664.1.
- H2O + ATP + L-Glutamine + XMP => PPi + AMP + L-Glutamate + 3 H+ + GMP in the cytosol. Xanthosine-5'-phosphate:L-glutamine amido-ligase (AMP-forming) (EC 6.3.5.2), encoded by SCJ63119.1 or SCJ63189.1 or SCJ63119.1 or SCJ63189.1.
- GMP + H2O => Guanosine + Phosphate in the cytosol. Guanosine 5'-monophosphate phosphohydrolase (EC 3.1.3.5), encoded by SCJ85131.1 or SCJ57891.1.
- Phosphate + Guanosine <=> Guanine + Ribose 1-phosphate in the cytosol. guanosine:phosphate alpha-D-ribosyltransferase (EC 2.4.2.1, 2.4.2.15), encoded by SCJ80939.1.
- PRPP + Guanine => PPi + H+ + GMP in the cytosol. GMP:diphosphate 5-phospho-alpha-D-ribosyltransferase (EC 2.4.2.22, 2.4.2.7, 2.4.2.8), encoded by SCJ68698.1.
- ATP + H+ + GMP <=> ADP + GDP in the cytosol. ATP:GMP phosphotransferase (EC 2.7.4.8), encoded by SCI84718.1 or SCJ73744.1.
- Phosphate + Deoxyguanosine <=> Guanine + deoxyribose-1-phosphate in the cytosol. Deoxyguanosine:orthophosphate ribosyltransferase (EC 2.4.2.1, 2.4.2.4), encoded by SCJ80939.1.
- Deoxyadenosine + Phosphate <=> Adenine + deoxyribose-1-phosphate in the cytosol. Deoxyadenosine:orthophosphate ribosyltransferase (EC 2.4.2.1), encoded by SCJ80939.1.
- H2O + H+ + Adenine => NH3 + HYXN in the cytosol. Adenine aminohydrolase (EC 3.5.4.2), encoded by SCI86441.1.
- PRPP + HYXN => IMP + PPi + H+ in the cytosol. IMP:diphosphate phospho-D-ribosyltransferase (EC 2.4.2.8), encoded by SCJ68698.1.
- GTP + L-Aspartate + IMP => Phosphate + GDP + 2 H+ + Adenylosuccinate in the cytosol. IMP:L-aspartate ligase (GDP-forming) (EC 6.3.4.4), encoded by SCJ12352.1.
- Adenylosuccinate <=> Fumarate + AMP in the cytosol. N6-(1,2-dicarboxyethyl)AMP AMP-lyase (fumarate-forming) (EC 4.3.2.2), encoded by SCJ12310.1 or SCJ12310.1.
- SAICAR <=> H+ + Fumarate + AICAR in the cytosol. 1-(5'-Phosphoribosyl)-5-amino-4-(N-succinocarboxamide)-imidazole AMP-lyase (EC 4.3.2.2), encoded by SCJ12310.1.
- AICAR + PPi + H+ <=> 5-Amino-4-imidazolecarboxyamide + PRPP in the cytosol. 1-(5'-Phosphoribosyl)-5-amino-4-imidazolecarboxamide:pyrophosphate phosphoribosyltransferase (EC 2.4.2.7), encoded by SCJ85249.1.
- PRPP + Adenine => PPi + AMP + H+ in the cytosol. AMP:diphosphate phospho-D-ribosyltransferase (EC 2.4.2.7, 2.4.2.8), encoded by SCJ85249.1.
- H2O + L-Glutamine + PRPP => 5-Phosphoribosylamine + PPi + L-Glutamate + H+ in the cytosol. 5-phosphoribosylamine:diphosphate phospho-alpha-D-ribosyltransferase (glutamate-amidating) (EC 2.4.2.14), encoded by SCJ12270.1.
- ATP + Glycine + 5-Phosphoribosylamine => ADP + Phosphate + H+ + GAR in the cytosol. 5-Phospho-D-ribosylamine:glycine ligase (ADP-forming) (EC 6.3.4.13), encoded by SCI90721.1.
- 10-Formyltetrahydrofolate + GAR <=> H+ + Tetrahydrofolate + N-Formyl-GAR in the cytosol. 10-Formyltetrahydrofolate:5'-phosphoribosylglycinamide formyltransferase (EC 2.1.2.2), encoded by SCI90761.1.
- 10-Formyltetrahydrofolate + AICAR <=> Tetrahydrofolate + FAICAR in the cytosol. 10-Formyltetrahydrofolate:5'-phosphoribosyl-5-amino-4-imidazolecarboxamide formyltransferase (EC 2.1.2.3), encoded by SCI90654.1.
- H2O + IMP <=> FAICAR in the cytosol. IMP 1,2-hydrolase (decyclizing) (EC 2.1.2.3, 3.5.4.10), encoded by SCI90654.1.
- H2O + ATP + L-Glutamine + N-Formyl-GAR => ADP + Phosphate + L-Glutamate + H+ + 5'-Phosphoribosylformylglycinamidine in the cytosol. 5'-Phosphoribosylformylglycinamide:L-glutamine amido-ligase (ADP-forming) (EC 6.3.5.3), encoded by SCJ46447.1 and SCJ46447.1.
- 5'-Phosphoribosylformylglycinamidine + ATP => AIR + ADP + Phosphate + H+ in the cytosol. 2-(Formamido)-N1-(5-phosphoribosyl)acetamidine cyclo-ligase (ADP-forming) (EC 6.3.3.1), encoded by SCI90800.1.
- PRPP + XAN => PPi + H+ + XMP in the cytosol. XMP:pyrophosphate phosphoribosyltransferase (EC 2.4.2.22, 2.4.2.8), encoded by SCJ12807.1.
- H2O + XMP => Xanthosine + Phosphate in the cytosol. Xanthosine 5'-phosphate phosphohydrolase (EC 3.1.3.5), encoded by SCJ57891.1 or SCJ85131.1.
- Phosphate + Xanthosine <=> XAN + Ribose 1-phosphate in the cytosol. Xanthosine:orthophosphate ribosyltransferase (EC 2.4.2.-, 2.4.2.1), encoded by SCJ80939.1.
- H2O + NAD + HYXN <=> XAN + NADH + H+ in the cytosol. hypoxanthine:NAD+ oxidoreductase (EC 1.17.1.4), encoded by SCJ44581.1 or SCJ44603.1.
- H2O + NAD + XAN => Urate + NADH + H+ in the cytosol. xanthine:NAD+ oxidoreductase (EC 1.1.1.204, 1.17.1.4), encoded by SCJ44603.1 and SCJ44581.1.
- Phosphate + Inosine <=> Ribose 1-phosphate + HYXN in the cytosol. inosine:phosphate alpha-D-ribosyltransferase (EC 2.4.2.1, 2.4.2.15), encoded by SCJ80939.1.
- Deoxyinosine + Phosphate <=> HYXN + deoxyribose-1-phosphate in the cytosol. Deoxyinosine:orthophosphate ribosyltransferase (EC 2.4.2.1, 2.4.2.4), encoded by SCJ80939.1.
- Phosphate + Adenosine <=> Adenine + Ribose 1-phosphate in the cytosol. Adenosine:phosphate alpha-D-ribosyltransferase (EC 2.4.2.1), encoded by SCJ80939.1.
- H2O + NAD + IMP <=> NADH + H+ + XMP in the cytosol. IMP:NAD+ oxidoreductase (EC 1.1.1.205), encoded by SCJ53886.1.
- H2O + IMP => Phosphate + Inosine in the cytosol. Inosine 5'-monophosphate phosphohydrolase (EC 3.1.3.5, 3.1.3.99), encoded by SCJ57891.1 or SCJ85131.1.
- Guanosine 3',5'-bis(diphosphate) + H2O => GDP + PPi in the cytosol. guanosine-3',5'-bis(diphosphate) 3'-diphosphohydrolase (EC 3.1.7.2), encoded by SCJ31789.1.
- ITP + H2O => PPi + 2 H+ + IMP in the cytosol. Inosine 5'-triphosphate pyrophosphohydrolase (EC 3.6.1.-, 3.6.1.19, 3.6.1.8), encoded by SCJ87217.1 or SCJ76664.1.
- ATP + AMP + H+ <=> 2 ADP in the cytosol. ATP:AMP phosphotransferase (EC 2.7.4.3), encoded by SCJ71827.1.
- dGMP + H2O => Deoxyguanosine + Phosphate in the cytosol. 2'-Deoxyguanosine 5'-monophosphate phosphohydrolase (EC 3.1.3.5), encoded by SCJ85131.1 or SCJ57891.1.
- GTP + trdrd => H2O + dGTP + trdox in the cytosol. 2'-Deoxyguanosine 5'-triphosphate:oxydized-thioredoxin 2'-oxidoreductase (EC 1.17.4.2), encoded by SCJ44818.1.
- dGTP + Pyruvate <=> dGDP + Phosphoenolpyruvate + H+ in the cytosol. dGTP:pyruvate 2-O-phosphotransferase (EC 2.7.1.40), encoded by SCJ17002.1.
- Pyruvate + dATP <=> Phosphoenolpyruvate + H+ + dADP in the cytosol. dATP:pyruvate 2-O-phosphotransferase (EC 2.7.1.40), encoded by SCJ17002.1.
- dAMP + ATP + H+ <=> ADP + dADP in the cytosol. ATP:dAMP phosphotransferase (EC 2.7.4.11, 2.7.4.3), encoded by SCJ71827.1.
- ATP + H+ + dGMP <=> ADP + dGDP in the cytosol. ATP:(d)GMP phosphotransferase (EC 2.7.4.12, 2.7.4.8), encoded by SCI84718.1.
- H2O + AMP => Adenosine + Phosphate in the cytosol. Adenosine 5'-monophosphate phosphohydrolase (EC 3.1.3.5), encoded by SCJ57891.1.
- H2O + H+ + Adenosine => NH3 + Inosine in the cytosol. Adenosine aminohydrolase (EC 3.5.4.4), encoded by SCJ75413.1.
- AppppA + H2O <=> ATP + AMP + H+ in the cytosol. P1,P4-bis(5'-adenosyl)-tetraphosphate adenylohydrolase (EC 3.6.1.17, 3.6.1.61), encoded by SCJ45003.1.
- 5-phosphoribosyl-5-carboxyaminoimidazole <=> 5'-Phosphoribosyl-4-carboxy-5-aminoimidazole in the cytosol. 5-carboxyamino-1-(5-phospho-D-ribosyl)imidazole carboxymutase (EC 5.4.99.18), encoded by SCI90838.1.
- 5'-Phosphoribosyl-4-carboxy-5-aminoimidazole + ATP + L-Aspartate => SAICAR + ADP + Phosphate + H+ in the cytosol. 1-(5-Phosphoribosyl)-5-amino-4-carboxyimidazole:L-aspartate ligase (ADP-forming) (EC 6.3.2.6), encoded by SCJ84475.1.
- ADPribose + H2O => AMP + 2 H+ + ribose-5-phosphate in the cytosol. ADPribose ribophosphohydrolase (EC 3.6.1.-, 3.6.1.13, 3.6.1.21), encoded by SCI97855.1 or SCJ34671.1.
- Pyruvate + GTP => GDP + Phosphoenolpyruvate + H+ in the cytosol. GTP:pyruvate 2-O-phosphotransferase (EC 2.7.1.40), encoded by SCJ17002.1.
- ATP + GTP => Guanosine 5'-triphosphate,3'-diphosphate + AMP + 2 H+ in the cytosol. ATP:GTP 3'-diphosphotransferase (EC 2.7.6.5), encoded by SCJ31789.1 or SCJ12723.1 or SCJ32997.1 or SCJ64259.1.
- 2',3'-Cyclic AMP + H2O => 3'-AMP + H+ in the cytosol. 2',3'-Cyclic AMP 3'-nucleotidohydrolase (EC 3.1.4.16), encoded by SCJ57912.1.
- 2',3'-Cyclic GMP + H2O => Gp + H+ in the cytosol. 2',3'-Cyclic GMP 3'-nucleotidohydrolase (EC 3.1.4.16), encoded by SCJ57912.1.
- H2O + GTP => Phosphate + GDP + H+ in the cytosol. GTP phosphohydrolase (vesicle-releasing) (EC 3.6.1.15, 3.6.1.5, 3.6.5.1), encoded by SCJ55162.1 or SCJ79664.1.
- H2O + dAMP => Phosphate + Deoxyadenosine in the cytosol. 2'-Deoxyadenosine 5'-monophosphate phosphohydrolase (EC 3.1.3.5), encoded by SCJ85131.1 or SCJ57891.1.
- H2O + H+ + Deoxyadenosine => NH3 + Deoxyinosine in the cytosol. Deoxyadenosine aminohydrolase (EC 3.5.4.4), encoded by SCJ75413.1.
- GDP + trdrd => H2O + dGDP + trdox in the cytosol. 2'-Deoxyguanosine 5'-diphosphate:oxidized-thioredoxin 2'-oxidoreductase (EC 1.17.4.1), encoded by SCJ78431.1.
- ATP + CO2 + NH3 <=> ADP + 2 H+ + Carbamoylphosphate in the cytosol. ATP:carbamate phosphotransferase (EC 2.7.2.2), encoded by SCJ37387.1.
- dITP + H2O => dIMP + PPi + 2 H+ in the cytosol. 2'-Deoxyinosine-5'-triphosphate pyrophosphohydrolase (EC 3.6.1.-, 3.6.1.19), encoded by SCJ87217.1 or SCJ76664.1.
- ATP + trdrd => H2O + dATP + trdox in the cytosol. 2'-Deoxyadenosine 5'-triphosphate:oxydized-thioredoxin 2'-oxidoreductase (EC 1.17.4.2), encoded by SCJ44818.1.
- 5-Hydroxy-2-oxo-4-ureido-2,5-dihydro-1H-imidazole-5-carboxylate => (R)-Allantoin + CO2 in the cytosol. rxn04457, no gene assigned.
- ATP + GDP => ADP + GTP in the cytosol. ATP:GDP phosphotransferase (EC 2.7.4.6), no gene assigned.

Subsystem: Purine metabolism